Valine, leucine and isoleucine degradation in Secundilactobacillus kimchicus JCM 15530
Subsystem of Lactobacillus kimchicus JCM 15530 (Tjmoutinho/Lactobacillus), a genome-scale metabolic model of Secundilactobacillus kimchicus JCM 15530. It holds 6 reactions and 4 genes.
The model file names no subsystems; reactions are grouped by the subsystem or pathway that their identifiers have in BiGG, VMH, KEGG or MetaCyc, so a group may be only a fragment of its pathway.

- NAD + 2-methyl-3-hydroxy-butyryl-CoA <=> NADH + H+ + 2-Methylacetoacetyl-CoA in the cytosol. (2S,3S)-3-hydroxy-2-methylbutanoyl-CoA:NAD+ oxidoreductase (EC 1.1.1.178, 1.1.1.35), encoded by 1302272_._5_._peg_._2471 or 1302272_._5_._peg_._2471.
- Acetyl-CoA + Propionyl-CoA <=> CoA + 2-Methylacetoacetyl-CoA in the cytosol. acetyl-CoA:propanoyl-CoA 2-C-acetyltransferase (EC 2.3.1.16, 2.3.1.9), encoded by 1302272_._5_._peg_._1733.
- 2-Oxoglutarate + L-Isoleucine <=> L-Glutamate + 3MOP in the cytosol. L-Isoleucine:2-oxoglutarate aminotransferase (EC 2.6.1.42), encoded by 1302272_._5_._peg_._1916.
- 2-Oxoglutarate + L-Valine <=> L-Glutamate + 3-Methyl-2-oxobutanoate in the cytosol. L-Valine:2-oxoglutarate aminotransferase (EC 2.6.1.42, 2.6.1.6), encoded by 1302272_._5_._peg_._1916.
- 2-Oxoglutarate + L-Leucine <=> L-Glutamate + 4MOP in the cytosol. L-Leucine:2-oxoglutarate aminotransferase (EC 2.6.1.42, 2.6.1.6, 2.6.1.67), encoded by 1302272_._5_._peg_._1916.
- L-Leucine <=> L-beta-Leucine in the cytosol. (2S)-alpha-Leucine 2,3-aminomutase (EC 5.4.3.7), encoded by 1302272_._5_._peg_._808.

Genes: 1302272_._5_._peg_._2471, 1302272_._5_._peg_._1916, 1302272_._5_._peg_._808, 1302272_._5_._peg_._1733